Novobiocin biosynthesis in Thermoplasmatales archaeon BRNA1
Subsystem of Path2Models BMID000000142763, a genome-scale metabolic model of Thermoplasmatales archaeon BRNA1. It holds 2 reactions and 5 genes.
The model assigns no subsystems; reactions are grouped by the KEGG pathway of their KEGG reaction, so a group may be only a fragment of its pathway. Arrows are two-way because the pipeline did not curate directions.

1. L-tyrosine:2-oxoglutarate aminotransferase, EC 2.6.1.1, 2.6.1.5, 2.6.1.57, 2.6.1.9
   2-oxoglutarate + L-tyrosine zwitterion ⇌ 3-(4-hydroxyphenyl)pyruvate + L-glutamate  (intracellular)
   Genes: TALC_00175 or TALC_00438 or TALC_00550

2. Prephenate:NAD+ oxidoreductase(decarboxylating), EC 1.3.1.12, 1.3.1.43, 1.3.1.52
   prephenate + NAD(+) ⇌ NADH(2-) + CO(2) + 3-(4-hydroxyphenyl)pyruvate  (intracellular)
   Genes: TALC_00125 or TALC_00393

Genes: TALC_00175, TALC_00438, TALC_00550, TALC_00125, TALC_00393